One subsystem of 392828.3 (emmamglass/ProbioticsAndWomensHealth), a genome-scale metabolic model of Actinomadura chibensis: 6 reactions and 8 genes.
The model file names no subsystems; reactions are grouped by the subsystem or pathway that their identifiers have in BiGG, VMH, KEGG or MetaCyc, so a group may be only a fragment of its pathway.
Gene identifiers with a prefix, such as sct:SCAT_p0577, appear to be sequence matches in KEGG and can belong to other species.

1. 3-Sulfino-L-alanine carboxy-lyase, EC 4.1.1.15, 4.1.1.29
   H+ + 3-Sulfinoalanine → Hypotaurine + CO2  (cytosol)
   Genes: sct:SCAT_p0577

2. 3-Sulfo-L-Alanine Carboxy-Lyase (Taurine-Forming), EC 4.1.1.-, 4.1.1.15, 4.1.1.29
   H+ + L-Cysteate → CO2 + Taurine  (cytosol)
   Genes: sct:SCAT_p0577

3. (5-L-Glutamyl)-Peptide:Taurine 5-Glutamyltransferase, EC 2.3.2.2
   Taurine + (5-L-Glutamyl)-peptide ⇌ 5-Glutamyl-taurine + Peptide  (cytosol)
   Genes: actw:F7P10_35975 or actw:F7P10_31695 or amd:AMED_0106

4. Taurine, 2-oxoglutarate:O2 oxidoreductase (sulfite-forming), EC 1.14.11.17
   O2 + 2-Oxoglutarate + Taurine → Aminoacetaldehyde + CO2 + Succinate + Sulfite  (cytosol)
   Genes: acc:BDGL_001190

5. Taurine:2-oxoglutarate aminotransferase, EC 2.6.1.55
   2-Oxoglutarate + Taurine ⇌ Sulfoacetaldehyde + L-Glutamate  (cytosol)
   Genes: stri:C7M71_029905

6. Acetate Kinase (Ec:2.7.2.1), EC 2.7.2.15
   ATP + Acetate ⇌ ADP + Acetylphosphate  (cytosol)
   Genes: tcu:Tcur_1272 or actw:F7P10_29690

Genes: actw:F7P10_35975, actw:F7P10_31695, amd:AMED_0106, acc:BDGL_001190, sct:SCAT_p0577, stri:C7M71_029905, tcu:Tcur_1272, actw:F7P10_29690

Subsystem: Taurine and hypotaurine metabolism